Peptidoglycan biosynthesis in Acinetobacter baumannii strain 470.3357
Subsystem of iCN718 strain model 470.3357, a genome-scale metabolic model of Acinetobacter baumannii strain 470.3357. It holds 11 reactions and 9 genes.

1. UDP-N-acetylmuramoyl-L-alanine synthetase (UAMAS), EC 6.3.2.8
   L-Alanine + ATP C10H12N5O13P3 + UDP-N-acetylmuramate → ADP C10H12N5O10P2 + H+ + Phosphate + UDP-N-acetylmuramoyl-L-alanine  (cytosol)
   Genes: ABAYE0149

2. UDP-N-acetylmuramoyl-L-alanyl-D-glutamate synthetase (UAMAGS), EC 6.3.2.9
   ATP C10H12N5O13P3 + D-Glutamate + UDP-N-acetylmuramoyl-L-alanine → ADP C10H12N5O10P2 + H+ + Phosphate + UDP-N-acetylmuramoyl-L-alanyl-D-glutamate  (cytosol)
   Genes: ABAYE3524

3. UDP-N-acetylmuramoyl-L-alanyl-D-glutamyl-meso-2,6-diaminopimelate synthetase (UAAGDS), EC 6.3.2.13
   Meso-2,6-Diaminoheptanedioate + ATP C10H12N5O13P3 + UDP-N-acetylmuramoyl-L-alanyl-D-glutamate → ADP C10H12N5O10P2 + H+ + Phosphate + UDP-N-acetylmuramoyl-L-alanyl-D-gamma-glutamyl-meso-2,6-diaminopimelate  (cytosol)
   Genes: ABAYE0283

4. UDP-N-acetylmuramoyl-L-alanyl-D-glutamyl-meso-2,6-diaminopimeloyl-D-alanyl-D-alanine synthetase (UGMDDS), EC 6.3.2.10
   D-Alanyl-D-alanine + ATP C10H12N5O13P3 + UDP-N-acetylmuramoyl-L-alanyl-D-gamma-glutamyl-meso-2,6-diaminopimelate → ADP C10H12N5O10P2 + H+ + Phosphate + UDP-N-acetylmuramoyl-L-alanyl-D-glutamyl-meso-2,6-diaminopimeloyl-D-alanyl-D-alanine  (cytosol)
   Genes: ABAYE0284

5. Phospho-N-acetylmuramoyl-pentapeptide-transferase (meso-2,6-diaminopimelate) (PAPPT3), EC 2.7.8.13
   Undecaprenyl phosphate + UDP-N-acetylmuramoyl-L-alanyl-D-glutamyl-meso-2,6-diaminopimeloyl-D-alanyl-D-alanine → Undecaprenyl-diphospho-N-acetylmuramoyl-L-alanyl-D-glutamyl-meso-2,6-diaminopimeloyl-D-alanyl-D-alanine + UMP C9H11N2O9P  (cytosol)
   Genes: ABAYE0285

6. UDP-N-acetylglucosamine-N-acetylmuramyl-(pentapeptide)pyrophosphoryl-undecaprenol N-acetylglucosamine transferase (UAGPT3), EC 2.4.1.227
   UDP-N-acetyl-D-glucosamine + Undecaprenyl-diphospho-N-acetylmuramoyl-L-alanyl-D-glutamyl-meso-2,6-diaminopimeloyl-D-alanyl-D-alanine → H+ + Undecaprenyl-diphospho-N-acetylmuramoyl-(N-acetylglucosamine)-L-ala-D-glu-meso-2,6-diaminopimeloyl-D-ala-D-ala + UDP C9H11N2O12P2  (cytosol)
   Genes: ABAYE0148

7. GLNSP3, EC 6.3.1.2
   ATP C10H12N5O13P3 + Ammonium + Undecaprenyl-diphospho-N-acetylmuramoyl-(N-acetylglucosamine)-L-ala-D-glu-meso-2,6-diaminopimeloyl-D-ala-D-ala → ADP C10H12N5O10P2 + H+ + Phosphate + Undecaprenyl-diphospho-N-acetylmuramoyl-(N-acetylglucosamine)-L-alanyl-D-glutaminyl-meso-2,6-diaminopimeloyl-D-alanyl-D-alanine  (cytosol)
   Genes: ABAYE1126 or ABAYE1425

8. PPEPTIDO
   Undecaprenyl-diphospho-N-acetylmuramoyl-(N-acetylglucosamine)-L-alanyl-D-glutaminyl-meso-2,6-diaminopimeloyl-D-alanyl-D-alanine → Ppeptido + Undecaprenyl diphosphate  (cytosol)

9. PEPTIDO
   D-Alanine [cytosol] + Ppeptido [cytosol] → 0.8 D-Alanine [extracellular space] + 0.9208 Peptido [cytosol]

10. Undecaprenyl-diphosphatase (UDCPDP)
   H2O + Undecaprenyl diphosphate → H+ + Phosphate + Undecaprenyl phosphate  (cytosol)
   Genes: ABAYE0716

11. LADMA6
   5 Glycine + Undecaprenyl-diphospho-N-acetylmuramoyl-L-alanyl-D-glutamyl-meso-2,6-diaminopimeloyl-D-alanyl-D-alanine → Undecaprenyl-diphospho-N-acetylmuramoyl-(N-acetylglucosamine)-L-alanyl-D-glutaminyl-meso-2,6-diaminopimeloyl-D-alanyl-D-alanine  (cytosol)